Core_model_1_0_0_alpha (Subasree514/Flux_Simulations): glutathione-peroxide redox reactions
Organism: an organism or community that the file does not name
3 reactions.

1. GLUTATHIONE-REDUCT-NADPH-RXN:Glutathione reductase (NADPH) (GLUTATHIONE_REDUCT_NADPH_RXN_m), EC 1.8.1.7
   H+ + OXIDIZED-GLUTATHIONE + NADPH -> NADP + 2 GSH  (mitochondrion)

2. GLUTATHIONE-PEROXIDASE-RXN:NIL (GLUTATHIONE_PEROXIDASE_RXN_p), EC 1.11.1.9
   HYDROGEN-PEROXIDE + 2 GSH -> OXIDIZED-GLUTATHIONE + 2 H2O  (plastid)

3. GLUTATHIONE-REDUCT-NADPH-RXN:Glutathione reductase (NADPH) (GLUTATHIONE_REDUCT_NADPH_RXN_p), EC 1.8.1.7
   OXIDIZED-GLUTATHIONE + H+ + NADPH -> NADP + 2 GSH  (plastid)